2702.194 (emmamglass/bacterialvaginosis_interactions): Propanoate metabolism
Organism: Gardnerella vaginalis
5 reactions and 6 genes.
The model file names no subsystems; reactions are grouped by the subsystem or pathway that their identifiers have in BiGG, VMH, KEGG or MetaCyc, so a group may be only a fragment of its pathway.
Identifiers like gvg:HMPREF0421_20719 are KEGG genes, often of other species, which seem to stand in for this genome's matching genes.

- 2-Hydroxybutyrate + NAD <=> 2-Oxobutyrate + NADH + H+ in the cytosol. 2-Hydroxybutyrate:NAD+ oxidoreductase (EC 1.1.1.27), encoded by gvg:HMPREF0421_20719 or gvg:HMPREF0421_20527.
- CoA + 2-Oxobutyrate <=> Formate + Propionyl-CoA in the cytosol. 2-Oxobutanoate formate lyase (EC 2.3.1.-, 2.3.1.54), encoded by gvg:HMPREF0421_20633.
- Propionyl-CoA + Phosphate <=> Propionyl phosphate + CoA in the cytosol. PTAALT-RXN (EC 2.3.1.-, 2.3.1.222, 2.3.1.8), encoded by gvg:HMPREF0421_20575.
- Propionate + ATP <=> ADP + Propionyl phosphate in the cytosol. ATP:propanoate phosphotransferase (EC 2.7.2.1, 2.7.2.15), encoded by gvg:HMPREF0421_20574.
- 1,2-Propanediol + NAD <=> NADH + H+ + L-Lactaldehyde in the cytosol. Propane-1,2-diol:NAD+ oxidoreductase (EC 1.1.1.77), encoded by gvh:HMPREF9231_0868.

Genes: gvg:HMPREF0421_20719, gvg:HMPREF0421_20527, gvg:HMPREF0421_20575, gvg:HMPREF0421_20633, gvh:HMPREF9231_0868, gvg:HMPREF0421_20574